Ubiquinone and other terpenoid-quinone biosynthesis in Candidatus Gastranaerophilus phascolarctosicola (metagenomic species pangenome msp_0882c)
Subsystem of Gut microbiome atlas model msp_0882c, a genome-scale metabolic model of Candidatus Gastranaerophilus phascolarctosicola (metagenomic species pangenome msp_0882c). It holds 5 reactions.
The model file names no subsystems; reactions are grouped by the subsystem or pathway that their identifiers have in BiGG, VMH, KEGG or MetaCyc, so a group may be only a fragment of its pathway.

reaction | equation | compartment | EC | gene rule | PMID
rxn03397 | S-Adenosyl-L-methionine + 2-Octaprenyl-6-methoxy-1,4-benzoquinone → S-Adenosyl-homocysteine + H+ + 2-Octaprenyl-3-methyl-6-methoxy-1,4-benzoquinone | cytosol | 2.1.1.- | - | -
rxn04673 | 1-4-Dihydroxy-2-naphthoate + Phytyl diphosphate → CO2 + PPi + H+ + Demethylphylloquinone | cytosol | 2.5.1.- | - | -
rxn04674 | S-Adenosyl-L-methionine + Demethylphylloquinone → S-Adenosyl-homocysteine + H+ + Vitamin K1 | cytosol | 2.1.1.- | - | -
rxn06831: s-adenosylmethione:2-demethylmenaquinol methyltransferase | S-Adenosyl-L-methionine + H+ + 2dmmq7 → S-Adenosyl-homocysteine + mql7 | cytosol | 2.1.1.- | - | -
rxn11702: 2-succinyl-5-enolpyruvyl-6-hydroxy-3-cyclohexene-1-carboxylate | 2-Oxoglutarate + H+ + Isochorismate → CO2 + 2-Succinyl-5-enolpyruvyl-6-hydroxy-3-cyclohexene-1-carboxylate | cytosol | 2.2.1.9 | - | -